Path2Models BMID000000142294: Glucosinolate biosynthesis
Organism: Methanolobus psychrophilus R15
3 reactions and 1 gene.
The model assigns no subsystems; reactions are grouped by the KEGG pathway of their KEGG reaction, so a group may be only a fragment of its pathway. Arrows are two-way because the pipeline did not curate directions.

1. L-Valine:2-oxoglutarate aminotransferase (MNXR32586_i), EC 2.6.1.42, 2.6.1.6
   3-methyl-2-oxobutanoate + L-glutamate <=> L-valine zwitterion + 2-oxoglutarate  (intracellular)
   Genes: Mpsy_1548
   KEGG R01214

2. L-Isoleucine:2-oxoglutarate aminotransferase (MNXR31743_i), EC 2.6.1.42, 2.6.1.67
   2-oxoglutarate + L-isoleucine zwitterion <=> (S)-3-methyl-2-oxovalerate + L-glutamate  (intracellular)
   Genes: Mpsy_1548
   KEGG R02199

3. L-Leucine:2-oxoglutarate aminotransferase (MNXR31792_i), EC 2.6.1.42, 2.6.1.6, 2.6.1.67
   4-methyl-2-oxopentanoate + L-glutamate <=> L-leucine zwitterion + 2-oxoglutarate  (intracellular)
   Genes: Mpsy_1548
   KEGG R01090